Pathway: 2-Oxocarboxylic acid metabolism - Fulvivirga ligni
KEGG pathway flw01210
Organism: Fulvivirga ligni (Prokaryotes > Bacteria > Bacteroidota > Fulvivirga)
Projected from a reference pathway through KEGG orthologs, so not all of it need apply to this organism.
Class: Pathway map

[Valine/isoleucine biosynthesis, pyruvate => valine / 2-oxobutanoate => isoleucine (module M00019, complete in this genome)]
1. Pyruvate => (S)-2-Acetolactate. (S)-2-Acetolactate + CO2 <=> 2 Pyruvate (R00226, EC 2.2.1.6). Catalysed by acetolactate synthase I/II/III large subunit: ilvB (LVD16_08980); acetolactate synthase I/III small subunit: ilvN (LVD16_08985).
2. (S)-2-Acetolactate <=> 3-Hydroxy-3-methyl-2-oxobutanoic acid (R05071, EC 1.1.1.86). Catalysed by ketol-acid reductoisomerase: ilvC (LVD16_08990).
3. 3-Hydroxy-3-methyl-2-oxobutanoic acid => (R)-2,3-Dihydroxy-3-methylbutanoate. (R)-2,3-Dihydroxy-3-methylbutanoate + NADP+ <=> 3-Hydroxy-3-methyl-2-oxobutanoic acid + NADPH + H+ (R04440, EC 1.1.1.86). Catalysed by ketol-acid reductoisomerase: ilvC.
  Alternative to steps 2-3: (S)-2-Acetolactate => (R)-2,3-Dihydroxy-3-methylbutanoate. (R)-2,3-Dihydroxy-3-methylbutanoate + NADP+ <=> (S)-2-Acetolactate + NADPH + H+ (R04439, EC 1.1.1.86). Catalysed by ketol-acid reductoisomerase: ilvC.
4. (R)-2,3-Dihydroxy-3-methylbutanoate => 3-Methyl-2-oxobutanoic acid. (R)-2,3-Dihydroxy-3-methylbutanoate <=> 3-Methyl-2-oxobutanoic acid + H2O (R04441, EC 4.2.1.9). Catalysed by dihydroxy-acid dehydratase: ilvD (LVD16_08975).
5. 3-Methyl-2-oxobutanoic acid <=> L-Valine. L-Valine + 2-Oxoglutarate <=> 3-Methyl-2-oxobutanoic acid + L-Glutamate (R01214, EC 2.6.1.42). Catalysed by branched-chain amino acid aminotransferase: LVD16_04340, LVD16_07430, LVD16_07775, LVD16_08970.
6. New starting compound: 2-Oxobutanoate => (S)-2-Aceto-2-hydroxybutanoate. Pyruvate + 2-Oxobutanoate <=> (S)-2-Aceto-2-hydroxybutanoate + CO2 (R08648, EC 2.2.1.6). Catalysed by acetolactate synthase I/II/III large subunit: ilvB; acetolactate synthase I/III small subunit: ilvN.
7. (S)-2-Aceto-2-hydroxybutanoate <=> (R)-3-Hydroxy-3-methyl-2-oxopentanoate (R05069, EC 1.1.1.86). Catalysed by ketol-acid reductoisomerase: ilvC.
8. (R)-3-Hydroxy-3-methyl-2-oxopentanoate => (R)-2,3-Dihydroxy-3-methylpentanoate. (R)-2,3-Dihydroxy-3-methylpentanoate + NADP+ <=> (R)-3-Hydroxy-3-methyl-2-oxopentanoate + NADPH + H+ (R05068, EC 1.1.1.86). Catalysed by ketol-acid reductoisomerase: ilvC.
9. (R)-2,3-Dihydroxy-3-methylpentanoate => (S)-3-Methyl-2-oxopentanoic acid. (R)-2,3-Dihydroxy-3-methylpentanoate <=> (S)-3-Methyl-2-oxopentanoic acid + H2O (R05070, EC 4.2.1.9). Catalysed by dihydroxy-acid dehydratase: ilvD.
10. (S)-3-Methyl-2-oxopentanoic acid <=> L-Isoleucine. L-Isoleucine + 2-Oxoglutarate <=> (S)-3-Methyl-2-oxopentanoic acid + L-Glutamate (R02199, EC 2.6.1.42). Catalysed by branched-chain amino acid aminotransferase: LVD16_04340, LVD16_07430, LVD16_07775, LVD16_08970.

[Citrate cycle, first carbon oxidation, oxaloacetate => 2-oxoglutarate (module M00010, complete in this genome)]
1. Oxaloacetate + Acetyl-CoA => Citrate. Citrate + CoA <=> Acetyl-CoA + H2O + Oxaloacetate (R00351, EC 2.3.3.1). Catalysed by citrate synthase: LVD16_12100.
2. Citrate => Isocitrate. Citrate <=> cis-Aconitate + H2O (R01325, EC 4.2.1.3). Catalysed by aconitate hydratase: LVD16_11240. Then: Isocitrate <=> cis-Aconitate + H2O (R01900, EC 4.2.1.3). Catalysed by aconitate hydratase: LVD16_11240. Alternatively: Citrate <=> Isocitrate (R01324, EC 4.2.1.3). Catalysed by aconitate hydratase: LVD16_11240.
3. Isocitrate => 2-Oxoglutarate. Isocitrate + NADP+ <=> Oxalosuccinate + NADPH + H+ (R01899, EC 1.1.1.42). Catalysed by isocitrate dehydrogenase: LVD16_01010. Then: Oxalosuccinate <=> 2-Oxoglutarate + CO2 (R00268, EC 1.1.1.42). Catalysed by isocitrate dehydrogenase: LVD16_01010. Alternatively: Isocitrate + NADP+ <=> 2-Oxoglutarate + CO2 + NADPH + H+ (R00267, EC 1.1.1.42). Catalysed by isocitrate dehydrogenase: LVD16_01010.

[Ornithine biosynthesis, glutamate => ornithine (module M00028, complete in this genome)]
1. L-Glutamate => N-Acetyl-L-glutamate. Acetyl-CoA + L-Glutamate <=> CoA + N-Acetyl-L-glutamate (R00259, EC 2.3.1.1). Catalysed by glutamate N-acetyltransferase / amino-acid N-acetyltransferase: argJ (LVD16_09810).
2. N-Acetyl-L-glutamate => N-Acetyl-L-glutamate 5-phosphate. ATP + N-Acetyl-L-glutamate <=> ADP + N-Acetyl-L-glutamate 5-phosphate (R02649, EC 2.7.2.8). Catalysed by acetylglutamate kinase: argB (LVD16_09795), argB (LVD16_10490).
3. N-Acetyl-L-glutamate 5-phosphate => N-Acetyl-L-glutamate 5-semialdehyde. N-Acetyl-L-glutamate 5-semialdehyde + Orthophosphate + NADP+ <=> N-Acetyl-L-glutamate 5-phosphate + NADPH + H+ (R03443, EC 1.2.1.38). Catalysed by N-acetyl-gamma-glutamyl-phosphate reductase: argC (LVD16_09805), argC (LVD16_10510).
4. N-Acetyl-L-glutamate 5-semialdehyde => N-Acetylornithine. N-Acetylornithine + 2-Oxoglutarate <=> N-Acetyl-L-glutamate 5-semialdehyde + L-Glutamate (R02283, EC 2.6.1.11). Catalysed by acetylornithine/N-succinyldiaminopimelate aminotransferase: LVD16_09800, LVD16_10500, LVD16_19670.
5. N-Acetylornithine => L-Ornithine. N-Acetylornithine + H2O <=> Acetate + L-Ornithine (R00669, EC 3.5.1.16). Catalysed by acetylornithine deacetylase: LVD16_10485. Alternatively: N-Acetylornithine + L-Glutamate <=> L-Ornithine + N-Acetyl-L-glutamate (R02282, EC 2.3.1.35). Catalysed by glutamate N-acetyltransferase / amino-acid N-acetyltransferase: argJ.

[Leucine biosynthesis, 2-oxoisovalerate => 2-oxoisocaproate (module M00432, complete in this genome)]
1. 3-Methyl-2-oxobutanoic acid + Acetyl-CoA => alpha-Isopropylmalate. alpha-Isopropylmalate + CoA <=> Acetyl-CoA + 3-Methyl-2-oxobutanoic acid + H2O (R01213, EC 2.3.3.13). Catalysed by 2-isopropylmalate synthase: LVD16_08950.
2. alpha-Isopropylmalate => (2R,3S)-3-Isopropylmalate. alpha-Isopropylmalate <=> 2-Isopropylmaleate + H2O (R03968, EC 4.2.1.33). Catalysed by 3-isopropylmalate/(R)-2-methylmalate dehydratase large subunit: leuC (LVD16_08955); 3-isopropylmalate/(R)-2-methylmalate dehydratase small subunit: leuD (LVD16_08960). Then: (2R,3S)-3-Isopropylmalate <=> 2-Isopropylmaleate + H2O (R04001, EC 4.2.1.33). Catalysed by 3-isopropylmalate/(R)-2-methylmalate dehydratase large subunit: leuC; 3-isopropylmalate/(R)-2-methylmalate dehydratase small subunit: leuD.
3. (2R,3S)-3-Isopropylmalate => 4-Methyl-2-oxopentanoate. (2R,3S)-3-Isopropylmalate + NAD+ <=> (2S)-2-Isopropyl-3-oxosuccinate + NADH + H+ (R04426, EC 1.1.1.85). Catalysed by 3-isopropylmalate dehydrogenase: leuB (LVD16_08965). Then: 4-Methyl-2-oxopentanoate + CO2 <=> (2S)-2-Isopropyl-3-oxosuccinate (R01652). Non-enzymatic.

[Isoleucine biosynthesis, pyruvate => 2-oxobutanoate (module M00535, partly present)]
1. Pyruvate => (R)-2-Methylmalate. Reaction R07399. No gene is listed for this step.
2. (R)-2-Methylmalate => 2-Methylmaleate. (R)-2-Methylmalate <=> 2-Methylmaleate + H2O (R03896, EC 4.2.1.35). Catalysed by 3-isopropylmalate/(R)-2-methylmalate dehydratase large subunit: leuC; 3-isopropylmalate/(R)-2-methylmalate dehydratase small subunit: leuD.
3. 2-Methylmaleate => D-erythro-3-Methylmalate. 2-Methylmaleate + H2O <=> D-erythro-3-Methylmalate (R03898, EC 4.2.1.35). Catalysed by 3-isopropylmalate/(R)-2-methylmalate dehydratase large subunit: leuC; 3-isopropylmalate/(R)-2-methylmalate dehydratase small subunit: leuD.
4. D-erythro-3-Methylmalate => 2-Oxobutanoate. 2-Oxobutanoate + CO2 + NADH + H+ <=> D-erythro-3-Methylmalate + NAD+ (R00994, EC 1.1.1.85). Catalysed by 3-isopropylmalate dehydrogenase: leuB.

[Further reactions]
  L-Aspartate => 4-Phospho-L-aspartate. ATP + L-Aspartate <=> ADP + 4-Phospho-L-aspartate (R00480, EC 2.7.2.4). Catalysed by aspartate kinase: LVD16_01315, LVD16_07565.
  4-Phospho-L-aspartate => L-Aspartate 4-semialdehyde. L-Aspartate 4-semialdehyde + Orthophosphate + NADP+ <=> 4-Phospho-L-aspartate + NADPH + H+ (R02291, EC 1.2.1.11). Catalysed by aspartate-semialdehyde dehydrogenase: LVD16_04165.
  Links 2-Oxoglutarate + L-Phenylalanine and L-Glutamate + Phenylpyruvate. L-Phenylalanine + 2-Oxoglutarate <=> Phenylpyruvate + L-Glutamate (R00694, EC 2.6.1.1). Catalysed by aspartate aminotransferase: LVD16_06685.
  Links 2-Oxoglutarate + L-Tyrosine and L-Glutamate + 3-(4-Hydroxyphenyl)pyruvate. L-Tyrosine + 2-Oxoglutarate <=> 3-(4-Hydroxyphenyl)pyruvate + L-Glutamate (R00734, EC 2.6.1.1). Catalysed by aspartate aminotransferase: LVD16_06685.
  2-Oxoglutarate => Succinyl-CoA. 2-Oxoglutarate + CoA + NAD+ <=> Succinyl-CoA + CO2 + NADH + H+ (R08549, EC 1.2.1.105). Catalysed by 2-oxoglutarate dehydrogenase E1 component: LVD16_05155; dihydrolipoyl dehydrogenase: lpdA (LVD16_05145), lpdA (LVD16_05755), LVD16_22550; 2-oxoglutarate dehydrogenase E2 component (dihydrolipoamide succinyltransferase): odhB (LVD16_05150), LVD16_09985.
  2-Oxoadipate => Glutaryl-CoA. 2-Oxoadipate + CoA + NAD+ <=> Glutaryl-CoA + CO2 + NADH + H+ (R01933, EC 1.2.1.-). Catalysed by dihydrolipoyl dehydrogenase: lpdA, LVD16_22550; 2-oxoglutarate dehydrogenase E2 component (dihydrolipoamide succinyltransferase): odhB, LVD16_09985.
  Pyruvate => Acetyl-CoA. Pyruvate + CoA + NAD+ <=> Acetyl-CoA + CO2 + NADH + H+ (R00209, EC 1.2.1.104). Catalysed by pyruvate dehydrogenase E1 component subunit alpha: pdhA (LVD16_00990); pyruvate dehydrogenase E1 component subunit beta: LVD16_11375; dihydrolipoyl dehydrogenase: lpdA, LVD16_22550; pyruvate dehydrogenase E2 component (dihydrolipoyllysine-residue acetyltransferase): LVD16_21665.
  3-Methyl-2-oxobutanoic acid => 2-Methylpropanoyl-CoA. 3-Methyl-2-oxobutanoic acid + CoA + NAD+ <=> 2-Methylpropanoyl-CoA + CO2 + NADH + H+ (R01210, EC 1.2.1.25). Catalysed by dihydrolipoyl dehydrogenase: lpdA, LVD16_22550; 2-oxoisovalerate dehydrogenase E1 component: LVD16_01610, LVD16_21510.
  2-Oxobutanoate <=> (S)-2-Aminobutanoate. (S)-2-Aminobutanoate + 2-Oxoglutarate <=> 2-Oxobutanoate + L-Glutamate (R10991, EC 2.6.1.42). Catalysed by branched-chain amino acid aminotransferase: LVD16_04340, LVD16_07430, LVD16_07775, LVD16_08970.
  (S)-3-Methyl-2-oxopentanoic acid => (S)-2-Methylbutanoyl-CoA. (S)-3-Methyl-2-oxopentanoic acid + CoA + NAD+ <=> (S)-2-Methylbutanoyl-CoA + CO2 + NADH + H+ (R03171, EC 1.2.1.25). Catalysed by dihydrolipoyl dehydrogenase: lpdA, LVD16_22550; 2-oxoisovalerate dehydrogenase E1 component: LVD16_01610, LVD16_21510.
  Oxaloacetate <=> L-Aspartate. L-Aspartate + 2-Oxoglutarate <=> Oxaloacetate + L-Glutamate (R00355, EC 2.6.1.1). Catalysed by aspartate aminotransferase: LVD16_06685.
  alpha-Isopropylmalate => (2R,3S)-3-Isopropylmalate. (2R,3S)-3-Isopropylmalate <=> alpha-Isopropylmalate (R10170, EC 4.2.1.33). Catalysed by 3-isopropylmalate/(R)-2-methylmalate dehydratase large subunit: leuC; 3-isopropylmalate/(R)-2-methylmalate dehydratase small subunit: leuD.
  (2R,3S)-3-Isopropylmalate => 4-Methyl-2-oxopentanoate. (2R,3S)-3-Isopropylmalate + NAD+ <=> 4-Methyl-2-oxopentanoate + CO2 + NADH + H+ (R10052, EC 1.1.1.85). Catalysed by 3-isopropylmalate dehydrogenase: leuB.
  4-Methyl-2-oxopentanoate <=> L-Leucine. L-Leucine + 2-Oxoglutarate <=> 4-Methyl-2-oxopentanoate + L-Glutamate (R01090, EC 2.6.1.42). Catalysed by branched-chain amino acid aminotransferase: LVD16_04340, LVD16_07430, LVD16_07775, LVD16_08970.
  4-Methyl-2-oxopentanoate => 3-Methylbutanoyl-CoA. 4-Methyl-2-oxopentanoate + CoA + NAD+ <=> 3-Methylbutanoyl-CoA + CO2 + NADH + H+ (R01651, EC 1.2.1.25). Catalysed by dihydrolipoyl dehydrogenase: lpdA, LVD16_22550; 2-oxoisovalerate dehydrogenase E1 component: LVD16_01610, LVD16_21510.
  2-(2'-Methylthio)ethylmalic acid <=> 3-(2'-Methylthio)ethylmalic acid (R08620, EC 4.2.1.170). Catalysed by 3-isopropylmalate/(R)-2-methylmalate dehydratase large subunit: leuC.
  Links 2-Oxo-5-methylthiopentanoic acid and Homomethionine. 2-Oxo-5-methylthiopentanoic acid + L-Amino acid <=> Homomethionine + 2-Oxo acid (R08622, EC 2.6.1.-). Catalysed by branched-chain amino acid aminotransferase: LVD16_04340, LVD16_07430, LVD16_07775, LVD16_08970.
  2-(3'-Methylthio)propylmalic acid <=> 3-(3'-Methylthio)propylmalic acid (R08624, EC 4.2.1.170). Catalysed by 3-isopropylmalate/(R)-2-methylmalate dehydratase large subunit: leuC.
  Links 2-Oxo-6-methylthiohexanoic acid and Dihomomethionine. 2-Oxo-6-methylthiohexanoic acid + L-Amino acid <=> Dihomomethionine + 2-Oxo acid (R08626, EC 2.6.1.-). Catalysed by branched-chain amino acid aminotransferase: LVD16_04340, LVD16_07430, LVD16_07775, LVD16_08970.
  2-(4'-Methylthio)butylmalic acid <=> 3-(4'-Methylthio)butylmalic acid (R08628, EC 4.2.1.170). Catalysed by 3-isopropylmalate/(R)-2-methylmalate dehydratase large subunit: leuC.
  2-(5'-Methylthio)pentylmalic acid <=> 3-(5'-Methylthio)pentylmalic acid (R08634, EC 4.2.1.170). Catalysed by 3-isopropylmalate/(R)-2-methylmalate dehydratase large subunit: leuC.
  2-(6'-Methylthio)hexylmalic acid <=> 3-(6'-Methylthio)hexylmalic acid (R08641, EC 4.2.1.170). Catalysed by 3-isopropylmalate/(R)-2-methylmalate dehydratase large subunit: leuC.
  2-(7'-Methylthio)heptylmalic acid <=> 3-(7'-Methylthio)heptylmalic acid (R08645, EC 4.2.1.170). Catalysed by 3-isopropylmalate/(R)-2-methylmalate dehydratase large subunit: leuC.

[Modules complete in this genome]
  Valine/isoleucine biosynthesis, pyruvate => valine / 2-oxobutanoate => isoleucine (M00019)
  Ornithine biosynthesis, glutamate => ornithine (M00028)
  Citrate cycle, first carbon oxidation, oxaloacetate => 2-oxoglutarate (M00010)
  Citrate cycle, second carbon oxidation, 2-oxoglutarate => oxaloacetate (M00011)
  Leucine biosynthesis, 2-oxoisovalerate => 2-oxoisocaproate (M00432)
  Pyruvate oxidation, pyruvate => acetyl-CoA (M00307)
